Organism: Bos taurus
Category: Metabolic

Description:
A triglyceride (TG, triacylglycerol, TAG, or triacylglyceride) is an ester derived from glycerol and three fatty acids. Triglycerides are the main constituents of body fat in humans and other animals, as well as vegetable fat. They are also present in the blood to enable the bidirectional transference of adipose fat and blood glucose from the liver, and are a major component of human skin oils (Wikipedia). De novo biosynthesis of triglycerides is also known as the phosphatidic acid pathway, and it is mainly associated with the liver and adipose tissue. All membrane-localized enzymes are coloured dark green in the image. First, dihydroxyacetone phosphate (or glycerone phosphate) from glycolysis is used by the cytosolic enzyme glycerol-3-phosphate dehydrogenase [NAD(+)] to synthesize sn-glycerol 3-phosphate. Second, the mitochondrial outer membrane enzyme glycerol-3-phosphate acyltransferase esterifies an acyl-group to the sn-1 position of sn-glycerol 3-phosphate to form 1-acyl-sn-glycerol 3-phosphate (lysophosphatidic acid or LPA). The next three steps are localized to the endoplasmic reticulum membrane. The enzyme 1-acyl-sn-glycerol-3-phosphate acyltransferase converts LPA into phosphatidic acid (1,2-diacyl-sn-glycerol 3-phosphate) by esterifying an acyl-group to the sn-2 position of the glycerol backbone. Next, magnesium-dependent phosphatidate phosphatase catalyzes the conversion of phosphatidic acid into diacylglycerol. Last, the enzyme diacylglycerol O-acyltransferase synthesizes triacylglycerol from diacylglycerol and a fatty acyl-CoA.

Reactions and transport:
1. NADH + Dihydroxyacetone phosphate + Hydrogen Ion => NAD + Glycerol 3-phosphate; enzyme: Glycerol-3-phosphate dehydrogenase [NAD(+)], cytoplasmic (GPD1)
2. alpha-Linolenoyl-CoA + Glycerol 3-phosphate => Coenzyme A + LPA(18:3(9Z,12Z,15Z)/0:0); enzyme: Dihydroxyacetone phosphate acyltransferase (GNPAT)
3. Transport: LPA(18:3(9Z,12Z,15Z)/0:0) [Mitochondrial Outer Membrane] => LPA(18:3(9Z,12Z,15Z)/0:0) [Endoplasmic Reticulum Membrane]
4. Eicosapentaenoyl-CoA + LPA(18:3(9Z,12Z,15Z)/0:0) => Coenzyme A + PA(18:3(9Z,12Z,15Z)/20:5(5Z,8Z,11Z,14Z,17Z)); enzyme: 1-acyl-sn-glycerol-3-phosphate acyltransferase alpha (AGPAT1)
5. Water + PA(18:3(9Z,12Z,15Z)/20:5(5Z,8Z,11Z,14Z,17Z)) => DG(18:3(9Z,12Z,15Z)/20:5(5Z,8Z,11Z,14Z,17Z)/0:0) + Phosphate; enzyme: Lipin 1 (LPIN1)
6. DG(18:3(9Z,12Z,15Z)/20:5(5Z,8Z,11Z,14Z,17Z)/0:0) + Docosahexaenoyl-CoA => Coenzyme A + TG(18:3(9Z,12Z,15Z)/20:5(5Z,8Z,11Z,14Z,17Z)/22:6(4Z,7Z,10Z,13Z,16Z,19Z)); enzyme: Diacylglycerol O-acyltransferase 1 (DGAT1)

Linked pathways:
Glycolysis via Dihydroxyacetone phosphate

Proteins:
Glycerol-3-phosphate dehydrogenase [NAD(+)], cytoplasmic (GPD1, Q5EA88); Dihydroxyacetone phosphate acyltransferase (GNPAT, A4IF87); Lipin 1 (LPIN1, E1BPE8); Diacylglycerol O-acyltransferase 1 (DGAT1, Q8MK44); 1-acyl-sn-glycerol-3-phosphate acyltransferase alpha (AGPAT1, Q95JH2)

Metabolites:
Coenzyme A; DG(18:3(9Z,12Z,15Z)/20:5(5Z,8Z,11Z,14Z,17Z)/0:0); Dihydroxyacetone phosphate; Docosahexaenoyl-CoA; Eicosapentaenoyl-CoA; Glycerol 3-phosphate; Hydrogen Ion; LPA(18:3(9Z,12Z,15Z)/0:0); NAD; NADH; PA(18:3(9Z,12Z,15Z)/20:5(5Z,8Z,11Z,14Z,17Z)); Phosphate; TG(18:3(9Z,12Z,15Z)/20:5(5Z,8Z,11Z,14Z,17Z)/22:6(4Z,7Z,10Z,13Z,16Z,19Z)); Water; alpha-Linolenoyl-CoA

Pathway: De Novo Triacylglycerol Biosynthesis TG(18:3(9Z,12Z,15Z)/20:5(5Z,8Z,11Z,14Z,17Z)/22:6(4Z,7Z,10Z,13Z,16Z,19Z)) (SMP0075963, PW076979)